Model Exported from COBRA Toolbox (hongzhonglu/yeast_GEM_multi_omics_analysis): Glutathione metabolism
Organism: Saccharomyces cerevisiae S288C
10 reactions and 21 genes.

1. hydrogen peroxide reductase (thioredoxin) (r_0552)
   H+ + hydrogen peroxide + TRX1 -> 2 H2O + TRX1 disulphide  (cytoplasm)
   Genes: (TRX2 and AHP1) or (TRX1 and AHP1)
   Note: MetaNetX ID curated (PR #220) | model.S(608,437) curated (PR #222)

2. thioredoxin reductase (NADPH) (r_1038)
   NADPH + TRX1 disulphide -> NADP(+) + TRX1  (cytoplasm)
   Genes: (TRR1 and TRX2) or (TRR1 and TRX1) or TRR1
   Note: alternative MetaNetX ID MNXR137353 (PR #220) | model.S(601,796) curated (PR #222)

3. Cys-Gly metallodipeptidase DUG1 (EC 3.4.13.-) (Deficient in utilization of glutathione protein 1) (GSH degradosomal complex subunit DUG1) (r_4215)
   H2O + R-S-Cysteinylglycine <-> L-glycine + S-Substituted L-cysteine  (cytoplasm)
   Genes: DUG1
   Note: added after new annotation (PR #142)

4. L-cysteinylglycine dipeptidase (r_4214)
   H2O + L-cysteinylglycine <-> L-cysteine + L-glycine  (cytoplasm)
   Genes: DUG1
   Note: added after new annotation (PR #142)

5. S-adenosylmethioninamine:cadaverine 3-aminopropyltransferase (r_4752)
   S-adenosylmethioninamine + cadaverine -> 5'-S-methyl-5'-thioadenosine + H+ + aminopropylcadaverine  (cytoplasm)
   Genes: SPE3 or SPE4
   Note: New rxns from databases curation (PR #304)

6. glutathione oxidoreductase (r_0481)
   glutathione disulfide + H+ + NADPH -> 2 glutathione + NADP(+)  (cytoplasm)
   Genes: (GRX1 and GLR1) or (GRX3 and GLR1) or (GRX2 and GLR1) or (GRX4 and GLR1)

7. glutathione peridoxase (r_0483)
   2 glutathione + hydrogen peroxide -> glutathione disulfide + 2 H2O  (cytoplasm)
   Genes: URE2 or GPX2 or GRX1 or GRX2 or HYR1 or GPX1
   Note: rxnDirection curated (PR #227)

8. (5-glutamyl)-peptide:amino-acid 5-glutamyltransferase (r_4171)
   glutathione + H2O -> L-cysteinylglycine + L-glutamate  (cytoplasm)
   Genes: DUG2 and DUG3
   Note: added after new annotation (PR #142)

9. Glutathione-specific gamma-glutamylcyclotransferase (Gamma-GCG) (EC 4.3.2.-) (r_4188)
   glutathione -> L-cysteinylglycine + 5-oxo-L-proline  (cytoplasm)
   Genes: GCG1
   Note: added after new annotation (PR #142)

10. Glutathione S-transferase 1 (EC 2.5.1.18) (GST-I) (r_4200)
   glutathione + RX <-> HX + R-S-glutathione  (cytoplasm)
   Genes: GTO3 or ECM4
   Note: added after new annotation (PR #142) | MetaNetX ID curated (PR #220)